Vitamins and Cofactor Biosynthesis in an organism or community that the file does not name
Subsystem of 12842 (SBRG/Pseudomonas_putida_GEMs), a genome-scale metabolic model of an organism or community that the file does not name. It holds 3 reactions and 3 genes.
The model file names no subsystems; reactions are grouped by the subsystem or pathway that their identifiers have in BiGG, VMH, KEGG or MetaCyc, so a group may be only a fragment of its pathway.

- Adenosyl-cobyric acid + 1-Aminopropan-2-ol + ATP => Adenosyl cobinamide + ADP + H+ + Phosphate in the cytosol. adenosylcobinamide phosphate synthase (EC 6.3.1.10), encoded by PP_1676 and PP_1675.
- Adenosyl-cobyric acid + D-1-Aminopropan-2-ol O-phosphate + ATP => Adenosyl cobinamide phosphate + ADP + H+ + Phosphate in the cytosol. adenosylcobinamide phosphate synthase (EC 6.3.1.10), encoded by PP_1676 and PP_1675.
- 2 Cob(II)yrinate a,c diamide + NADH => 2 Cob(I)yrinate a,c diamide + H+ + NAD+ in the cytosol. cob II yrinic acid a c diamide reductase, encoded by PP_1674.